AGORA2 Delftia acidovorans CCUG 274B: Cholesterol metabolism
Organism: Delftia acidovorans CCUG 274B
5 reactions and 7 genes.

- Dimethylallyl diphosphate + Isopentenyl diphosphate => Geranyl diphosphate + Diphosphate in the cytosol. Dimethylallyltranstransferase (EC 2.5.1.1), encoded by unknown gene and HMPREF9701_RS11185 and unknown gene and HMPREF9701_RS09595.
- Geranyl diphosphate + Isopentenyl diphosphate => Farnesyl diphosphate + Diphosphate in the cytosol. Geranyltranstransferase (EC 2.5.1.10), encoded by (unknown gene and HMPREF9701_RS09595 and unknown gene and HMPREF9701_RS11185) or HMPREF9701_RS09595.
- Farnesyl diphosphate + Isopentenyl diphosphate => 2-trans,6-trans,10-trans-geranylgeranyl diphosphate(3-) + Diphosphate in the cytosol. Farnesyltranstransferase (EC 2.5.1.29), encoded by HMPREF9701_RS11185 or (HMPREF9701_RS15275 or HMPREF9701_RS15280).
- Farnesyl diphosphate + Isopentenyl diphosphate => Diphosphate + trans,trans,cis-Geranylgeranyl diphosphate in the cytosol. Farnesyltranstransferase (Trans, Trans, Cis-Geranylgeranyl Diphosphate-Generating) (EC 2.5.1.-), encoded by HMPREF9701_RS30785.
- lanosterol => (S)-2,3-epoxysqualene in the cytosol. (S)-2,3-epoxysqualene synthase (EC 5.4.99.7), encoded by HMPREF9701_RS12130 or WP_016449018.1.

Genes: HMPREF9701_RS11185, HMPREF9701_RS09595, HMPREF9701_RS15275, HMPREF9701_RS15280, HMPREF9701_RS30785, HMPREF9701_RS12130, WP_016449018.1